One subsystem of Arnold2014_WT_Cntl_Loopless_100220 (HAHerrmann/FluxSamplingCol0Fum2), a genome-scale metabolic model of Arabidopsis thaliana: 4 reactions and 12 genes.

1. Enolase, EC 4.2.1.11
   H2O, water + Phosphoenolpyruvate ⇌ 2-Phosphoglycerate  (cytosol)
   Genes: 2*(ENOC [AT2G29560] or LOS2 [AT2G36530])

2. PGA mutase, EC 5.4.2.1
   2-Phosphoglycerate ⇌ 3-Phosphoglycerate  (cytosol)
   Genes: AT5G04120 or AT3G50520 or iPGAM1 [AT1G09780] or iPGAM2 [AT3G08590]

3. PGA kinase, EC 2.7.2.3
   3-Phosphoglycerate + ATP ⇌ 3-Phospho-D-glyceroyl phosphate + ADP  (cytosol)
   Genes: PGK1 [AT3G12780] or PGK [AT1G79550]

4. GAP dehydrogenase, EC 1.2.1.12
   NAD+ + Glyceraldehyde 3-phosphate + Orthophosphate ⇌ 3-Phospho-D-glyceroyl phosphate + NADH  (cytosol)
   Genes: 4*(GAPC1 [AT3G04120] or GAPC2 [AT1G13440])

Genes: 2*, ENOC, LOS2, AT5G04120, AT3G50520, iPGAM1, iPGAM2, PGK1, PGK, 4*, GAPC1, GAPC2

Subsystem: gluconeogenesis, glycolysis